One subsystem of Lactobacillus amylovorus DSM 16698 (Tjmoutinho/Lactobacillus), a genome-scale metabolic model of Lactobacillus amylovorus subsp. animalium DSM 16698: 6 reactions and 6 genes.
The model file names no subsystems; reactions are grouped by the subsystem or pathway that their identifiers have in BiGG, VMH, KEGG or MetaCyc, so a group may be only a fragment of its pathway.

reaction | equation | compartment | EC | gene rule | PMID
ATP:6-deoxy-L-galactose 1-phosphotransferase | ATP + L-Fucose ⇌ ADP + H+ + L-Fucose 1-phosphate | cytosol | 2.7.1.52 | 695563_._3_._peg_._1299 | -
ATP:D-fructose 1-phosphotransferase | ATP + D-Fructose ⇌ ADP + H+ + D-fructose-1-phosphate | cytosol | 2.7.1.3 | 695563_._3_._peg_._103 | -
ATP:D-fructose-1-phosphate 6-phosphotransferase | ATP + D-fructose-1-phosphate ⇌ ADP + H+ + D-fructose-1,6-bisphosphate | cytosol | 2.7.1.56 | 695563_._3_._peg_._1299 or 695563_._3_._peg_._839 | -
D-Fructose 1-phosphate D-glyceraldehyde-3-phosphate-lyase | D-fructose-1-phosphate ⇌ Glycerone-phosphate + D-Glyceraldehyde | cytosol | 4.1.2.13 | 695563_._3_._peg_._234 | -
L-Rhamnulose-1-phosphate lactaldehyde-lyase | L-Rhamnulose 1-phosphate ⇌ Glycerone-phosphate + L-Lactaldehyde | cytosol | 4.1.2.19 | 695563_._3_._peg_._67 | -
ATP:D-glyceraldehyde 3-phosphotransferase | ATP + D-Glyceraldehyde ⇌ ADP + H+ + Glyceraldehyde3-phosphate | cytosol | 2.7.1.28 | 695563_._3_._peg_._627 | -

Genes: 695563_._3_._peg_._627, 695563_._3_._peg_._1299, 695563_._3_._peg_._839, 695563_._3_._peg_._103, 695563_._3_._peg_._234, 695563_._3_._peg_._67

Subsystem: Fructose and mannose metabolism